One subsystem of model (segrelab/GEM-atcc27126), a genome-scale metabolic model of an organism or community that the file does not name: 22 reactions and 30 genes.
The model file names no subsystems; reactions are grouped by the subsystem or pathway that their identifiers have in BiGG, VMH, KEGG or MetaCyc, so a group may be only a fragment of its pathway.

reaction | equation | compartment | EC | gene rule | PMID
N-Acetyl-L-aspartate amidohydrolase | H2O + N-Acetyl-L-aspartate <-> Acetate + L-Aspartate | cytosol | 3.5.1.15 | MASE_RS14040 | -
L-Aspartic acid:oxygen oxidoreductase (deaminating) | H2O + O2 + L-Aspartate -> NH3 + H2O2 + Oxaloacetate | cytosol | 1.4.3.16, 1.4.3.2 | MASE_RS12500 | -
L-Aspartate:2-oxoglutarate aminotransferase | 2-Oxoglutarate + L-Aspartate <-> L-Glutamate + Oxaloacetate | cytosol | 2.6.1.1 | MASE_RS10500 and MASE_RS09955 | -
L-glutamine:D-fructose-6-phosphate isomerase (deaminating) | L-Glutamine + D-fructose-6-phosphate <-> L-Glutamate + D-Glucosamine phosphate | cytosol | 2.6.1.16 | MASE_RS18525 | -
L-Glutamate:NAD+ oxidoreductase (deaminating) | H2O + NAD + L-Glutamate <-> NADH + NH3 + 2-Oxoglutarate + H+ | cytosol | 1.4.1.2, 1.4.1.3, 1.4.1.4 | MASE_RS09640 | -
L-Glutamate:NADP+ oxidoreductase (deaminating) | H2O + NADP + L-Glutamate <-> NADPH + NH3 + 2-Oxoglutarate + H+ | cytosol | 1.4.1.3, 1.4.1.4 | MASE_RS08735 | -
L-Glutamate:NADP+ oxidoreductase (transaminating) | NADP + 2 L-Glutamate <-> NADPH + 2-Oxoglutarate + L-Glutamine + H+ | cytosol | 1.4.1.13 | MASE_RS14775 and MASE_RS14770 | -
4-Aminobutanoate:2-oxoglutarate aminotransferase | 2-Oxoglutarate + GABA -> L-Glutamate + 4-Oxobutanoate | cytosol | 2.6.1.19 | MASE_RS01650 | -
L-Glutamate:ammonia ligase (ADP-forming) | ATP + NH3 + L-Glutamate -> ADP + Phosphate + L-Glutamine + H+ | cytosol | 6.3.1.2 | MASE_RS14995 | -
L-aspartate:L-glutamine amido-ligase (AMP-forming) | H2O + ATP + L-Aspartate + L-Glutamine -> PPi + AMP + L-Glutamate + 2 H+ + L-Asparagine | cytosol | 6.3.5.4 | MASE_RS13140 and MASE_RS05665 and MASE_RS13185 | -
L-glutamate 1-carboxy-lyase (4-aminobutanoate-forming) | L-Glutamate + H+ -> CO2 + GABA | cytosol | 4.1.1.15 | MASE_RS17340 | -
(S)-1-pyrroline-5-carboxylate:NADP+ oxidoreductase | 2 H2O + NADP + 1-Pyrroline-5-carboxylate <-> NADPH + L-Glutamate + H+ | cytosol | 1.5.1.12 | MASE_RS17755 and MASE_RS02440 | -
L-Asparagine amidohydrolase | H2O + L-Asparagine -> NH3 + L-Aspartate | cytosol | 3.5.1.1, 3.5.1.38 | MASE_RS08585 | -
L-Citrulline:L-aspartate ligase (AMP-forming) | ATP + L-Aspartate + Citrulline -> PPi + AMP + 2 H+ + L-Argininosuccinate | cytosol | 6.3.4.5 | MASE_RS01800 | -
2-(Nomega-L-arginino)succinate arginine-lyase (fumarate-forming) | L-Argininosuccinate <-> L-Arginine + Fumarate | cytosol | 4.3.2.1 | MASE_RS01795 | -
L-Aspartate ammonia-lyase | L-Aspartate -> NH3 + Fumarate | cytosol | 4.3.1.1, 3.5.1.38 | MASE_RS14930 | -
L-Glutamine amidohydrolase | H2O + L-Glutamine -> NH3 + L-Glutamate | cytosol | 3.5.1.38, 6.3.5.5, 6.3.5.4, 3.5.1.2 | (MASE_RS14775 and MASE_RS14770) or (MASE_RS06655 and MASE_RS06650) or MASE_RS13005 | -
Succinate-semialdehyde:NAD+ oxidoreductase | H2O + NAD + 4-Oxobutanoate -> NADH + Succinate + 2 H+ | cytosol | 1.2.1.16, 1.2.1.24 | MASE_RS18975 | -
L-Alanine:glyoxylate aminotransferase | L-Alanine + Glyoxalate <-> Pyruvate + Glycine | cytosol | 2.6.1.44 | MASE_RS09570 and MASE_RS07235 | -
L-Alanine:NAD+ oxidoreductase (deaminating) | H2O + NAD + L-Alanine <-> NADH + NH3 + Pyruvate + H+ | cytosol | 1.4.1.1 | MASE_RS10080 | -
Carbon-dioxide:ammonia ligase (ADP-forming,carbamate-phosphorylating) | H2O + 2 ATP + CO2 + NH3 -> 2 ADP + Phosphate + 3 H+ + Carbamoylphosphate | cytosol | 6.3.4.16 | MASE_RS04150 | -
aspartate racemase | -> | several | 5.1.1.13 | MASE_RS19240 | -

Subsystem: Alanine, aspartate and glutamate metabolism